ethylene glycol biosynthesis (engineered) in an organism or community that the file does not name
Subsystem of filtered-Reactions.tbl (DriesClose/Validation-PaRMMoSaHN), a genome-scale metabolic model of an organism or community that the file does not name. It holds 5 reactions and 5 genes.

- NADP + Ethanol <-> H+ + NADPH + Acetaldehyde in the cytosol. Ethanol:NADP+ oxidoreductase (EC 1.1.1.2), encoded by BCPNCO_16855 or BCPNCO_16860 or BCPNCO_17335.
- NADP + Glycerol <-> H+ + NADPH + D-Glyceraldehyde in the cytosol. Glycerol:NADP+ oxidoreductase (EC 1.1.1.2), encoded by BCPNCO_16855 or BCPNCO_16860 or BCPNCO_17335.
- D-Xylonate -> H2O + 2-Dehydro-3-deoxy-D-xylonate in the cytosol. D-Xylonate hydro-lyase (EC 4.2.1.82), encoded by BCPNCO_16170 or BCPNCO_18425.
- NADP + Tryptophol <-> H+ + NADPH + Indoleacetaldehyde in the cytosol. indole-3-ethanol:NADP+ oxidoreductase (EC 1.1.1.2), encoded by BCPNCO_16855 or BCPNCO_16860 or BCPNCO_17335.
- NADP + 6-Hydroxyhexanoate <-> H+ + NADPH + 6-Oxohexanoate in the cytosol. 6-Hydroxyhexanoate:NADP+ oxidoreductase (EC 1.1.1.2), encoded by BCPNCO_16855 or BCPNCO_16860 or BCPNCO_17335.

Genes: BCPNCO_16855, BCPNCO_16860, BCPNCO_17335, BCPNCO_16170, BCPNCO_18425